Cardiolipin Biosynthesis CL(18:1(11Z)/16:0/18:1(11Z)/22:6(4Z,7Z,10Z,13Z,16Z,19Z)) (SMP0093895, PW094916)

Organism: Rattus norvegicus
Category: Metabolite Pathway / Metabolic

Summary
Cardiolipin (CL) is an important component of the inner mitochondrial membrane where it constitutes about 20% of the total lipid composition. It is essential for the optimal function of numerous enzymes that are involved in mitochondrial energy metabolism (Wikipedia). Cardiolipin biosynthesis occurs mainly in the mitochondria, but there also exists an alternative synthesis route for CDP-diacylglycerol that takes place in the endoplasmic reticulum. This second route may supplement this pathway. All membrane-localized enzymes are coloured dark green in the image. First, dihydroxyacetone phosphate (or glycerone phosphate) from glycolysis is used by the cytosolic enzyme glycerol-3-phosphate dehydrogenase [NAD(+)] to synthesize sn-glycerol 3-phosphate. Second, the mitochondrial outer membrane enzyme glycerol-3-phosphate acyltransferase esterifies an acyl-group to the sn-1 position of sn-glycerol 3-phosphate to form 1-acyl-sn-glycerol 3-phosphate (lysophosphatidic acid or LPA). Third, the enzyme 1-acyl-sn-glycerol-3-phosphate acyltransferase converts LPA into phosphatidic acid (PA or 1,2-diacyl-sn-glycerol 3-phosphate) by esterifying an acyl-group to the sn-2 position of the glycerol backbone. PA is then transferred to the inner mitochondrial membrane to continue cardiolipin synthesis. Fourth, magnesium-dependent phosphatidate cytidylyltransferase catalyzes the conversion of PA into CDP-diacylglycerol. Fifth, CDP-diacylglycerol--glycerol-3-phosphate 3-phosphatidyltransferase synthesizes phosphatidylglycerophosphate (PGP). Sixth, phosphatidylglycerophosphatase and protein-tyrosine phosphatase dephosphorylates PGP to form phosphatidylglycerol (PG). Last, cardiolipin synthase catalyzes the synthesis of cardiolipin by transferring a phosphatidyl group from a second CDP-diacylglycerol to PG. It requires a divalent metal cation cofactor.

Proteins
Phosphatidate cytidylyltransferase (Cds2, G3V8W2); Phosphatidylglycerophosphatase and protein-tyrosine phosphatase 1 (Ptpmt1, G3V7B6); CDP-diacylglycerol--glycerol-3-phosphate 3-phosphatidyltransferase (Pgs1, D4A5W8); Cardiolipin synthase (CMP-forming) (Crls1, Q5U2V5); Glycerol-3-phosphate dehydrogenase [NAD(+)] (Gpd1l, D3ZAP9); Glycerol-3-phosphate acyltransferase 2, mitochondrial (Gpat2, D3ZI76); 1-acylglycerol-3-phosphate O-acyltransferase 1

Metabolites
CDP-DG(18:1(11Z)/16:0); CDP-DG(18:1(11Z)/22:6(4Z,7Z,10Z,13Z,16Z,19Z)); CL(18:1(11Z)/16:0/18:1(11Z)/22:6(4Z,7Z,10Z,13Z,16Z,19Z)); Coenzyme A; Cytidine monophosphate; Cytidine triphosphate; Dihydroxyacetone phosphate; Glycerol 3-phosphate; Hydrogen Ion; LPA(18:1(11Z)/0:0); NAD; NADH; PA(18:1(11Z)/16:0); PG(18:1(11Z)/16:0); PGP(18:1(11Z)/16:0); Palmityl-CoA; Phosphate; Pyrophosphate; Water; cis-Vaccenoyl-CoA

Reactions
1. NADH + Dihydroxyacetone phosphate + Hydrogen Ion => NAD + Glycerol 3-phosphate; enzyme: Glycerol-3-phosphate dehydrogenase [NAD(+)], cytoplasmic (Gpd1l)
2. Glycerol 3-phosphate + cis-Vaccenoyl-CoA => Coenzyme A + LPA(18:1(11Z)/0:0); enzyme: Glycerol-3-phosphate acyltransferase 2, mitochondrial (Gpat2)
3. Palmityl-CoA + LPA(18:1(11Z)/0:0) => Coenzyme A + PA(18:1(11Z)/16:0); enzyme: 1-acylglycerol-3-phosphate O-acyltransferase 1
4. Transport: PA(18:1(11Z)/16:0) [Mitochondrial Outer Membrane] => PA(18:1(11Z)/16:0) [Mitochondrial Inner Membrane]
5. Cytidine triphosphate + PA(18:1(11Z)/16:0) => CDP-DG(18:1(11Z)/16:0) + Pyrophosphate; enzyme: Phosphatidate cytidylyltransferase (Cds2); EC 2.7.7.41
6. CDP-DG(18:1(11Z)/16:0) + Glycerol 3-phosphate => Cytidine monophosphate + PGP(18:1(11Z)/16:0); enzyme: CDP-diacylglycerol--glycerol-3-phosphate 3-phosphatidyltransferase (Pgs1); EC 2.7.8.5
7. Water + PGP(18:1(11Z)/16:0) => PG(18:1(11Z)/16:0) + Phosphate; enzyme: Phosphatidylglycerophosphatase and protein-tyrosine phosphatase 1 (Ptpmt1)
8. PG(18:1(11Z)/16:0) + CDP-DG(18:1(11Z)/22:6(4Z,7Z,10Z,13Z,16Z,19Z)) => Cytidine monophosphate + CL(18:1(11Z)/16:0/18:1(11Z)/22:6(4Z,7Z,10Z,13Z,16Z,19Z)); enzyme: Cardiolipin synthase (CMP-forming) (Crls1)

Linked pathways
Glycolysis via Dihydroxyacetone phosphate

References
PMID 15057822, PMID 22673903, PMID 15489334, PMID 15632090